One subsystem of Lactobacillus paracasei subsp. paracasei CNCM I-2877 (Tjmoutinho/Lactobacillus), a genome-scale metabolic model of Lacticaseibacillus paracasei subsp. paracasei: 7 reactions and 9 genes.
The model file names no subsystems; reactions are grouped by the subsystem or pathway that their identifiers have in BiGG, VMH, KEGG or MetaCyc, so a group may be only a fragment of its pathway.

1. Shikimate:NADP+ 3-oxidoreductase, EC 1.1.1.25, 1.1.1.282
   NADP + Shikimate <-> NADPH + H+ + 3-Dehydroshikimate  (cytosol)
   Genes: 1256195_._3_._peg_._2170 or 1256195_._3_._peg_._2172

2. L-arogenate:2-oxoglutarate aminotransferase, EC 2.6.1.57, 2.6.1.78
   Oxaloacetate + Pretyrosine <-> L-Aspartate + Prephenate  (cytosol)
   Genes: 1256195_._3_._peg_._2227 or 1256195_._3_._peg_._2534

3. N-(5-Phospho-D-ribosyl)anthranilate:pyrophosphate phosphoribosyl-transferase, EC 2.4.2.18
   Anthranilate + PRPP -> PPi + H+ + N-5-phosphoribosyl-anthranilate  (cytosol)
   Genes: 1256195_._3_._peg_._3043

4. N-(5-Phospho-beta-D-ribosyl)anthranilate ketol-isomerase, EC 5.3.1.24
   N-5-phosphoribosyl-anthranilate <-> 1-(2-carboxyphenylamino)-1-deoxyribulose 5-phosphate  (cytosol)
   Genes: 1256195_._3_._peg_._3045

5. 1-(2-Carboxyphenylamino)-1-deoxy-D-ribulose-5-phosphate carboxy-lyase(cyclizing), EC 4.1.1.48
   H+ + 1-(2-carboxyphenylamino)-1-deoxyribulose 5-phosphate -> H2O + CO2 + Indoleglycerol phosphate  (cytosol)
   Genes: 1256195_._3_._peg_._3044

6. (1S,2R)-1-C-(indol-3-yl)glycerol 3-phosphate D-glyceraldehyde-3-phosphate-lyase, EC 4.1.2.8, 4.2.1.20
   Indoleglycerol phosphate <-> Glyceraldehyde3-phosphate + indol  (cytosol)
   Genes: 1256195_._3_._peg_._3046 and 1256195_._3_._peg_._3047

7. L-serine hydro-lyase (adding indole; L-tryptophan-forming), EC 4.2.1.122, 4.2.1.20
   L-Serine + indol -> H2O + L-Tryptophan  (cytosol)
   Genes: 1256195_._3_._peg_._3046 and 1256195_._3_._peg_._3047

Genes: 1256195_._3_._peg_._3046, 1256195_._3_._peg_._3047, 1256195_._3_._peg_._2170, 1256195_._3_._peg_._2172, 1256195_._3_._peg_._2227, 1256195_._3_._peg_._2534, 1256195_._3_._peg_._3045, 1256195_._3_._peg_._3043, 1256195_._3_._peg_._3044

Subsystem: Phenylalanine, tyrosine and tryptophan biosynthesis